Organism: Drosophila melanogaster
Category: Metabolic

Description
A triglyceride (TG, triacylglycerol, TAG, or triacylglyceride) is an ester derived from glycerol and three fatty acids. Triglycerides are the main constituents of body fat in humans and other animals, as well as vegetable fat (Wikipedia). De novo biosynthesis of triglycerides is also known as the phosphatidic acid pathway. All membrane-localized enzymes are coloured dark green in the image. First, dihydroxyacetone phosphate (or glycerone phosphate) from glycolysis is used by the cytoplasmic enzyme glycerol-3-phosphate dehydrogenase [NAD(+)] to synthesize sn-glycerol 3-phosphate. Second, the mitochondrial outer membrane enzyme glycerol-3-phosphate acyltransferase esterifies an acyl-group to the sn-1 position of sn-glycerol 3-phosphate to form 1-acyl-sn-glycerol 3-phosphate (lysophosphatidic acid or LPA). The next three steps are localized to the endoplasmic reticulum membrane. The enzyme 1-acyl-sn-glycerol-3-phosphate acyltransferase converts LPA into phosphatidic acid (1,2-diacyl-sn-glycerol 3-phosphate) by esterifying an acyl-group to the sn-2 position of the glycerol backbone. Next, phosphatidate phosphatase catalyzes the conversion of phosphatidic acid into diacylglycerol. Last, the enzyme diacylglycerol O-acyltransferase synthesizes triacylglycerol from diacylglycerol and a fatty acyl-CoA.

Reactions
1. NADH + Dihydroxyacetone phosphate + Hydrogen Ion => NAD + Glycerol 3-phosphate; catalyst: Glycerol-3-phosphate dehydrogenase [NAD(+)], cytoplasmic (Gpdh)
2. Myristoleoyl-CoA + Glycerol 3-phosphate => Coenzyme A + LPA(14:1(9Z)/0:0); catalyst: BcDNA.GH07066 (mino)
3. Transport: LPA(14:1(9Z)/0:0) [Mitochondrial Outer Membrane] => LPA(14:1(9Z)/0:0) [Endoplasmic Reticulum Membrane]
4. Myristoleoyl-CoA + LPA(14:1(9Z)/0:0) => Coenzyme A + PA(14:1(9Z)/14:1(9Z)); catalyst: 1-acyl-sn-glycerol-3-phosphate acyltransferase (Agpat1)
5. Water + PA(14:1(9Z)/14:1(9Z)) => DG(14:1(9Z)/14:1(9Z)/0:0) + Phosphate; catalyst: Phosphatidate phosphatase (wun)
6. Stearoyl-CoA + DG(14:1(9Z)/14:1(9Z)/0:0) => Coenzyme A + TG(14:1(9Z)/14:1(9Z)/18:0); catalyst: O-acyltransferase (CG8112)

Linked pathways
Glycolysis via Dihydroxyacetone phosphate

Proteins
Putative phosphatidate phosphatase (wun, Q9V576); BcDNA.GH07066 (mino, Q9Y137); O-acyltransferase (CG8112, Q8MYW9); 1-acyl-sn-glycerol-3-phosphate acyltransferase (Agpat1, Q9VYJ4); Glycerol-3-phosphate dehydrogenase [NAD(+)], cytoplasmic (Gpdh, Q9VML0)

Metabolites
Coenzyme A; DG(14:1(9Z)/14:1(9Z)/0:0); Dihydroxyacetone phosphate; Glycerol 3-phosphate; Hydrogen Ion; LPA(14:1(9Z)/0:0); Myristoleoyl-CoA; NAD; NADH; PA(14:1(9Z)/14:1(9Z)); Phosphate; Stearoyl-CoA; TG(14:1(9Z)/14:1(9Z)/18:0); Water

Pathway: De Novo Triacylglycerol Biosynthesis TG(14:1(9Z)/14:1(9Z)/18:0) (SMP0095802, PW096825)